One subsystem of ecoli_k12_genome (kshitijtandon/fisabio-gapseq-workshop), a genome-scale metabolic model of an organism or community that the file does not name: 10 reactions and 5 genes.

- H2O + S-Adenosyl-homocysteine <-> Adenine + S-Ribosylhomocysteine in the cytosol. S-Adenosyl-L-homocysteine homocysteinylribohydrolase (EC 3.2.2.9), encoded by NP_414701.1. KEGG R00194; MetaNetX MNXR95625.
- H2O + 5-Methylthioadenosine <-> Adenine + 5-Methylthio-D-ribose in the cytosol. Methylthioadenosine methylthioribohydrolase (EC 3.2.2.9, 3.2.2.16), encoded by NP_414701.1. KEGG R01401; MetaNetX MNXR101744.
- H2O + 5'-Deoxyadenosine <-> Adenine + 5'-deoxyribose in the cytosol. 5'-deoxyadenosine nuclosidase (EC 3.2.2.9), encoded by NP_414701.1. MetaNetX MNXR95069.
- H2O + 5'-Deoxyadenosine <-> Adenine + 5-Deoxy-D-ribose in the cytosol. 5'-deoxyadenosine nuclosidase (EC 3.2.2.9), encoded by NP_414701.1. MetaNetX MNXR95069.
- H2O + S-Ribosylhomocysteine <-> Homocysteine + D-Ribose in the cytosol. S-(5-deoxy-D-ribos-5-yl)-L-homocysteine homocysteine-lyase (EC 4.4.1.21, 3.13.1.2), encoded by NP_417172.1.
- Homocysteine + 5-Methyltetrahydropteroyltri-L-glutamate -> L-Methionine + Tetrahydropteroyltri-L-glutamate in the cytosol. 5-Methyltetrahydropteroyltri-L-glutamate:L-homocysteine S-methyltransferase (EC 2.1.1.14), encoded by NP_418273.1. KEGG R04405; MetaNetX MNXR101555.
- H2O + ATP + L-Methionine -> PPi + Phosphate + H+ + S-Adenosyl-L-methionine in the cytosol. ATP:L-methionine S-adenosyltransferase (EC 2.5.1.6, 2.4.2.13), encoded by NP_417417.1. KEGG R00177; MetaNetX MNXR101407.
- 5-Methyltetrahydropteroyltri-L-glutamate + Selenohomocysteine <-> Tetrahydropteroyltri-L-glutamate + Selenomethionine in the cytosol. 5-methyltetrahydropteroyltri-L-glutamate:L-selenohomocysteine Se-methyltransferase (EC 2.1.1.14), encoded by NP_418273.1 or NP_418443.1.
- H2O + ATP + Selenomethionine -> PPi + Phosphate + H+ + Se-Adenosylselenomethionine in the cytosol. ATP:L-selenomethione S-adenosyltransferase (EC 2.5.1.6, 2.4.2.13), encoded by NP_417417.1. KEGG R04771; MetaNetX MNXR104321.
- S-Ribosylhomocysteine <-> Homocysteine + 4-5-dihydroxy-2-3-pentanedione in the cytosol. S-ribosylhomocysteine lyase (EC 4.4.1.21, 3.13.1.2), encoded by NP_417172.1. KEGG R01291; MetaNetX MNXR104026.

Genes: NP_417417.1, NP_414701.1, NP_417172.1, NP_418273.1, NP_418443.1

Subsystem: PWY-6151-GS